One subsystem of Path2Models BMID000000142828, a genome-scale metabolic model of Propionibacterium acnes 266: 1 reaction and 1 gene.
The model assigns no subsystems; reactions are grouped by the KEGG pathway of their KEGG reaction, so a group may be only a fragment of its pathway. Arrows are two-way because the pipeline did not curate directions.

- H(+) + malonyl-CoA(5-) + ADP + phosphate <-> acetyl-CoA(4-) + ATP + bicarbonate in the intracellular. Acetyl-CoA:carbon-dioxide ligase (ADP-forming) (EC 6.4.1.2), encoded by PAZ_c17910.

Subsystem: Tetracycline biosynthesis